# Cardiolipin Biosynthesis CL(i-13:0/17:0/18:0/20:0) (SMP0665364)

Organism: Rattus norvegicus
Category: Metabolite Pathway / Metabolic
Propagated by homology from SMP0224852

## Summary
Cardiolipin (CL) is an important component of the inner mitochondrial membrane where it constitutes about 20% of the total lipid composition. It is essential for the optimal function of numerous enzymes that are involved in mitochondrial energy metabolism (Wikipedia). Cardiolipin biosynthesis occurs mainly in the mitochondria, but there also exists an alternative synthesis route for CDP-diacylglycerol that takes place in the endoplasmic reticulum. This second route may supplement this pathway. All membrane-localized enzymes are coloured dark green in the image. First, dihydroxyacetone phosphate (or glycerone phosphate) from glycolysis is used by the cytosolic enzyme glycerol-3-phosphate dehydrogenase [NAD(+)] to synthesize sn-glycerol 3-phosphate. Second, the mitochondrial outer membrane enzyme glycerol-3-phosphate acyltransferase esterifies an acyl-group to the sn-1 position of sn-glycerol 3-phosphate to form 1-acyl-sn-glycerol 3-phosphate (lysophosphatidic acid or LPA). Third, the enzyme 1-acyl-sn-glycerol-3-phosphate acyltransferase converts LPA into phosphatidic acid (PA or 1,2-diacyl-sn-glycerol 3-phosphate) by esterifying an acyl-group to the sn-2 position of the glycerol backbone. PA is then transferred to the inner mitochondrial membrane to continue cardiolipin synthesis. Fourth, magnesium-dependent phosphatidate cytidylyltransferase catalyzes the conversion of PA into CDP-diacylglycerol. Fifth, CDP-diacylglycerol--glycerol-3-phosphate 3-phosphatidyltransferase synthesizes phosphatidylglycerophosphate (PGP). Sixth, phosphatidylglycerophosphatase and protein-tyrosine phosphatase dephosphorylates PGP to form phosphatidylglycerol (PG). Last, cardiolipin synthase catalyzes the synthesis of cardiolipin by transferring a phosphatidyl group from a second CDP-diacylglycerol to PG. It requires a divalent metal cation cofactor.

## References
PMID 15057822, PMID 22673903, PMID 15489334, PMID 15632090